Propanoate metabolism in Ureaplasma parvum serovar 3 str ATCC 27815
Subsystem of AGORA2 Ureaplasma parvum serovar 3 str ATCC 27815, a genome-scale metabolic model of Ureaplasma parvum serovar 3 str ATCC 27815, version 2.01. It holds 3 reactions and 3 genes.

1. Propanoyl-CoA:acetyl-CoA C-acyltransferase
   choloyl-CoA(4-) + Propanoyl-CoA <=> 3alpha,7alpha,12alpha-trihydroxy-24-oxo-5beta-cholestan-26-oyl-CoA(4-) + Coenzyme A  (cytosol)
   Genes: UPA3_RS00040 [WP_006688688.1]

2. Phosphate acetyltransferase, EC 2.3.1.8
   hydrogenphosphate + Propanoyl-CoA => Coenzyme A + Propanoyl phosphate  (cytosol)
   Genes: UPA3_RS00345

3. Propionate kinase, EC 2.7.2.1
   ADP + Propanoyl phosphate <=> ATP + Propionate  (cytosol)
   Genes: UPA3_RS02510 or UPA3_RS02510 [WP_006688690.1]

Genes: UPA3_RS02510, UPA3_RS00040, UPA3_RS00345